universe_gramneg (cdanielmachado/carveme): Valine, leucine, and isoleucine metabolism
Organism: an organism or community that the file does not name
29 reactions.
The model file names no subsystems; reactions are grouped by the subsystem or pathway that their identifiers have in BiGG, VMH, KEGG or MetaCyc, so a group may be only a fragment of its pathway.

1. 3-hydroxyisobutyryl-CoA hydrolase (3HBCOAHL), EC 3.1.2.4
   (S)-3-Hydroxyisobutyryl-CoA + H2O => 3-Hydroxy-2-methylpropanoate + CoA + H+  (cytosol)

2. 3-hydroxyisobutyrate dehydrogenase (HIBDkt), EC 1.1.1.35
   3-Hydroxy-2-methylpropanoate + NAD+ => H+ + (S)-Methylmalonate semialdehyde + NADH  (cytosol)

3. L 3 aminoisobutyrate transaminase (3AIBT2)
   L-Alanine + (S)-Methylmalonate semialdehyde <=> L-3-Amino-isobutanoate + Pyruvate  (cytosol)

4. 2-aceto-2-hydroxybutanoate synthase (ACHBS), EC 2.2.1.6
   2-Oxobutanoate + H+ + Pyruvate => (S)-2-Aceto-2-hydroxybutanoate + CO2  (cytosol)

5. Ketol-acid reductoisomerase (2-Acetolactate) (KARA2), EC 1.1.1.86
   (S)-2-Aceto-2-hydroxybutanoate + H+ + NADPH <=> (R)-2,3-Dihydroxy-3-methylpentanoate + NADP+  (cytosol)

6. Dihydroxy-acid dehydratase (2,3-dihydroxy-3-methylpentanoate) (DHAD2), EC 4.2.1.9
   (R)-2,3-Dihydroxy-3-methylpentanoate => (S)-3-Methyl-2-oxopentanoate + H2O  (cytosol)

7. Valine dehydrogenase (ILEDHr_1)
   H2O + L-Isoleucine + NAD+ <=> (S)-3-Methyl-2-oxopentanoate + H+ + NADH + Ammonium  (cytosol)

8. Isoleucine transaminase (ILETA), EC 2.6.1.42
   2-Oxoglutarate + L-Isoleucine <=> (S)-3-Methyl-2-oxopentanoate + L-Glutamate  (cytosol)

9. Leucine transaminase (LEUTA), EC 2.6.1.42, 2.6.1.6, 2.6.1.67
   2-Oxoglutarate + L-Leucine <=> 4-Methyl-2-oxopentanoate + L-Glutamate  (cytosol)

10. Leucine transaminase (irreversible) (LEUTAi), EC 2.6.1.42, 2.6.1.6, 2.6.1.67
   4-Methyl-2-oxopentanoate + L-Glutamate => 2-Oxoglutarate + L-Leucine  (cytosol)

11. Valine transaminase (VALTA), EC 2.6.1.42, 2.6.1.6
   2-Oxoglutarate + L-Valine <=> 3-Methyl-2-oxobutanoate + L-Glutamate  (cytosol)

12. 2-isopropylmalate synthase (IPPS), EC 2.3.3.13
   3-Methyl-2-oxobutanoate + Acetyl-CoA + H2O => 3-Carboxy-3-hydroxy-4-methylpentanoate + CoA + H+  (cytosol)

13. 2-isopropylmalate hydratase (IPPMIb), EC 4.2.1.33
   2-Isopropylmaleate + H2O <=> 3-Carboxy-3-hydroxy-4-methylpentanoate  (cytosol)

14. Valine dehydrogenase (VALDHr), EC 1.4.1.23, 1.4.1.9
   H2O + NAD+ + L-Valine <=> 3-Methyl-2-oxobutanoate + H+ + NADH + Ammonium  (cytosol)

15. Valine-pyruvate aminotransferase (VPAMTr), EC 2.6.1.66
   3-Methyl-2-oxobutanoate + L-Alanine <=> Pyruvate + L-Valine  (cytosol)

16. Acetolactate synthase (ACLS), EC 2.2.1.6
   H+ + 2 Pyruvate => (S)-2-Acetolactate + CO2  (cytosol)

17. Ketol-acid reductoisomerase (2,3-dihydroxy-3-methylbutanoate) (KARA1), EC 1.1.1.383, 1.1.1.86
   (R)-2,3-Dihydroxy-3-methylbutanoate + NADP+ <=> (S)-2-Acetolactate + H+ + NADPH  (cytosol)

18. L leucine dehydrogenase (LLEUDr), EC 1.4.1.9
   H2O + L-Leucine + NAD+ <=> 4-Methyl-2-oxopentanoate + H+ + NADH + Ammonium  (cytosol)

19. Acyl CoA dehydrogenase  isobutyryl CoA (ACOADH2), EC 1.3.99.2
   2 Isobutyryl-CoA + O2 => 2 2-Methylprop-2-enoyl-CoA + 2 H2O  (cytosol)

20. Dihydroxy-acid dehydratase (2,3-dihydroxy-3-methylbutanoate) (DHAD1), EC 4.2.1.9
   (R)-2,3-Dihydroxy-3-methylbutanoate => 3-Methyl-2-oxobutanoate + H2O  (cytosol)

21. IBHH
   2 methylbutyraldehyde + NADH <=> H+ + Isobutanol + NAD+  (cytosol)

22. 3-isopropylmalate dehydrogenase (IPMD), EC 1.1.1.85
   3-Carboxy-2-hydroxy-4-methylpentanoate + NAD+ => 3-Carboxy-4-methyl-2-oxopentanoate + H+ + NADH  (cytosol)

23. 2-Oxo-4-methyl-3-carboxypentanoate decarboxylation (OMCDC), EC 1.1.1.85
   3-Carboxy-4-methyl-2-oxopentanoate + H+ => 4-Methyl-2-oxopentanoate + CO2  (cytosol)

24. 3-isopropylmalate dehydratase (IPPMIa), EC 4.2.1.33
   3-Carboxy-2-hydroxy-4-methylpentanoate <=> 2-Isopropylmaleate + H2O  (cytosol)

25. Isovaleryl CoA synthetase (IVCS)
   3-Methylbutanoic acid + ATP + CoA => AMP + Isovaleryl-CoA + Diphosphate  (cytosol)

26. MB2CFO
   FAD + 2-methylbutanoyl-CoA => Trans-2-Methylbut-2-enoyl-CoA + FADH2 + 4 H+  (cytosol)

27. Methylmalonate semialdehyde dehydrogenase (MMSAD1), EC 1.2.1.27
   2-Methyl-3-oxopropanoate + CoA + NAD+ => CO2 + NADH + Propanoyl-CoA  (cytosol)

28. L-threonine deaminase (THRD_L), EC 4.3.1.19
   L-Threonine => 2-Oxobutanoate + Ammonium  (cytosol)

29. Isoleucine biosynthesi step i (ilvg)
   2-Oxobutanoate + Hydroxy ethyl Thiamin diphosphate => (S)-2-Aceto-2-hydroxybutanoate + Thiamine diphosphate  (cytosol)